One subsystem of universal_model_io (krotlkpt/D_glgC_FBA), a genome-scale metabolic model of an organism or community that the file does not name: 6 reactions.
The model file names no subsystems; reactions are grouped by the subsystem or pathway that their identifiers have in BiGG, VMH, KEGG or MetaCyc, so a group may be only a fragment of its pathway.

reaction | equation | compartment | EC | gene rule | PMID
Alpha-glucuronidase, de-branching xylan | H2O + Xylan (4 backbone units, 1 glcur side chain) → D-Glucuronate + Xylotetraose | cytosol | - | - | -
Exo-xylosidase | 3 H2O + Xylotetraose → 4 D-Xylose | cytosol | - | - | -
Xylanase (endo-acting) (extracellular) | H2O + Xylan (12 backbone units, 3 glcur side chain) → Xylan (4 backbone units, 1 glcur side chain) + Xylan (8 backbone units, 2 glcur side chain) | extracellular space | - | - | -
Xylanase (endo-acting) (extracellular) | H2O + Xylan (8 backbone units, 2 glcur side chain) → 2 Xylan (4 backbone units, 1 glcur side chain) | extracellular space | - | - | -
Exo-xylosidase | 2 H2O + Xylotriose → 3 D-Xylose | cytosol | - | - | -
Exo-xylosidase | H2O + Xylobiose → 2 D-Xylose | cytosol | - | - | -

Subsystem: Xylan Metabolism